Cysteine and methionine metabolism in Methylobacterium nodulans (strain ORS2060 / LMG 21967)
Subsystem of Path2Models BMID000000141570, a genome-scale metabolic model of Methylobacterium nodulans (strain ORS2060 / LMG 21967). It holds 38 reactions and 67 genes.
The model assigns no subsystems; reactions are grouped by the KEGG pathway of their KEGG reaction, so a group may be only a fragment of its pathway. Arrows are two-way because the pipeline did not curate directions.

- ATP + L-aspartate(1-) ⇌ 4-phosphonato-L-aspartic acid(2-) + ADP in the intracellular. ATP:L-aspartate 4-phosphotransferase (EC 2.7.2.4), encoded by Mnod_0110 or MetaCyc_GCZK_5376_MONOMER or MetaCyc_GCZK_111_MONOMER.
- H(+) + 4-phosphonato-L-aspartic acid(2-) + NADPH ⇌ L-aspartate 4-semialdehyde + NADP(+) + phosphate in the intracellular. L-Aspartate-4-semialdehyde:NADP+ oxidoreductase (phosphorylating) (EC 1.2.1.11), encoded by Mnod_0238 or MetaCyc_GCZK_246_MONOMER.
- H(+) + NADH(2-) + L-aspartate 4-semialdehyde ⇌ L-homoserine zwitterion + NAD(+) in the intracellular. L-Homoserine:NAD+ oxidoreductase (EC 1.1.1.3), encoded by Mnod_3264.
- H(+) + L-aspartate 4-semialdehyde + NADPH ⇌ L-homoserine zwitterion + NADP(+) in the intracellular. L-homoserine:NADP+ oxidoreductase (EC 1.1.1.3), encoded by Mnod_3264 or MetaCyc_GCZK_3291_MONOMER.
- CoA + O-acetyl-L-homoserine zwitterion ⇌ acetyl-CoA(4-) + L-homoserine zwitterion in the intracellular. Acetyl-CoA:L-homoserine O-acetyltransferase (EC 2.3.1.31), encoded by Mnod_0727 or MetaCyc_GCZK_735_MONOMER.
- CoA + O-acetyl-L-serine zwitterion ⇌ acetyl-CoA(4-) + L-serine in the intracellular. acetyl-CoA:L-serine O-acetyltransferase (EC 2.3.1.30), encoded by Mnod_2811 or Mnod_4018 or Mnod_4892 or MetaCyc_GCZK_4058_MONOMER or MetaCyc_GCZK_2837_MONOMER or MetaCyc_GCZK_4059_MONOMER or MetaCyc_GCZK_4944_MONOMER.
- 2-aminoacrylic acid + H2O ⇌ L-serine in the intracellular. L-Serine hydro-lyase (EC 4.3.1.17), encoded by Mnod_3389 or Mnod_8589.
- H2O + L-cystathionine dizwitterion ⇌ homocysteine zwitterion + L-serine in the intracellular. L-serine hydro-lyase (adding homocysteine; L-cystathionine-forming) (EC 4.2.1.22), encoded by MetaCyc_GCZK_5240_MONOMER.
- L-methionine zwitterion + (6S)-5,6,7,8-tetrahydrofolate ⇌ homocysteine zwitterion + 5-methyltetrahydrofolate(2-) in the intracellular. 5-Methyltetrahydrofolate:L-homocysteine S-methyltransferase (EC 2.1.1.13, 2.1.1.14), encoded by Mnod_4918 or MetaCyc_GCZK_4970_MONOMER.
- H2O + L-cystathionine dizwitterion ⇌ homocysteine zwitterion + NH4(+) + pyruvate in the intracellular. L-cystathionine L-homocysteine-lyase (deaminating; pyruvate-forming) (EC 4.4.1.8), encoded by Mnod_6376 or Mnod_7854 or MetaCyc_GCZK_6446_MONOMER.
- S-adenosyl-L-homocysteine + H2O ⇌ homocysteine zwitterion + adenosine in the intracellular. S-Adenosyl-L-homocysteine hydrolase (EC 3.3.1.1), encoded by Mnod_1604 or MetaCyc_GCZK_1617_MONOMER.
- O-succinyl-L-homoserinate(1-) + hydrogen sulfide ⇌ homocysteine zwitterion + succinate(2-) in the intracellular. O4-succinyl-L-homoserine:hydrogen sulfide S-(3-amino-3-carboxypropyl)transferase (EC 2.5.1.-, 2.5.1.48, 4.2.99.9), encoded by Mnod_1031 or Mnod_3067.
- H(+) + thioredoxin + trioxidosulfanidosulfate(1-) + O-acetyl-L-homoserine zwitterion ⇌ homocysteine zwitterion + thioredoxin disulfide + acetate + HSO(3)(-) in the intracellular. O-acetyl-L-homoserine acetate-lyase (L-homocysteine forming) (EC 2.5.1.49), encoded by Mnod_1031 or Mnod_3067 or Mnod_2668 or Mnod_3337 or Mnod_4793.
- acetate + L-cysteine zwitterion ⇌ O-acetyl-L-serine zwitterion + hydrogen sulfide in the intracellular. O3-acetyl-L-serine:hydrogen-sulfide 2-amino-2-carboxyethyltransferase (EC 2.5.1.47, 2.5.1.49, 2.5.1.65, 4.2.99.8), encoded by Mnod_2756 or Mnod_5186 or Mnod_6948 or MetaCyc_GCZK_5240_MONOMER.
- H(+) + S-sulfo-L-cysteine + acetate ⇌ trioxidosulfanidosulfate(1-) + O-acetyl-L-serine zwitterion in the intracellular. O3-Acetyl-L-serine acetate-lyase (adding hydrogen sulfide) (EC 2.5.1.47, 2.5.1.48), encoded by MetaCyc_GCZK_5240_MONOMER.
- pyruvate + trioxidosulfanidosulfate(1-) ⇌ 3-mercaptopyruvate + HSO(3)(-) in the intracellular. 3-Mercaptopyruvate:cyanide sulfurtransferase (EC 2.8.1.2), encoded by Mnod_6380.
- 2-oxoglutarate + L-cysteine zwitterion ⇌ 3-mercaptopyruvate + glutamate(1-) in the intracellular. L-cysteine:2-oxoglutarate aminotransferase (EC 2.6.1.1), encoded by Mnod_0890 or Mnod_1959 or Mnod_8484.
- 2-oxoglutarate + L-cysteine zwitterion ⇌ 3-mercaptopyruvate + L-glutamate in the intracellular. L-Cysteine:2-oxoglutarate aminotransferase (EC 2.6.1.1, 2.6.1.3), encoded by Mnod_0890 or Mnod_1959 or Mnod_8484.
- 2-oxoglutarate + L-cysteate(1-) ⇌ 3-sulfonatopyruvate(2-) + L-glutamate in the intracellular. L-cysteate:2-oxoglutarate aminotransferase (EC 2.6.1.1), encoded by Mnod_0890 or Mnod_1959 or Mnod_8484 or MetaCyc_GCZK_7631_MONOMER.
- H(+) + 3-sulfonatopyruvate(2-) + NADPH ⇌ NADP(+) + (R)-3-sulfolactate in the intracellular. (R)-2-hydroxyacid:NADP+ oxidoreductase (EC 1.1.1.-, 1.1.1.272, 1.1.1.338), encoded by Mnod_3707.
- 2-oxoglutarate + 3-sulfino-L-alanine ⇌ 3-sulfinyl-pyruvate + L-glutamate in the intracellular. 3-sulfino-L-alanine:2-oxoglutarate aminotransferase (EC 2.6.1.-, 2.6.1.1), encoded by Mnod_0890 or Mnod_1959 or Mnod_8484.
- pyruvate + HSO(3)(-) ⇌ 3-sulfonatolactate(2-) in the intracellular. 3-sulfolactate bisulfite-lyase (EC 4.4.1.24), encoded by Mnod_3705 or Mnod_3706.
- H2O + L-cysteine zwitterion ⇌ H(+) + NH4(+) + pyruvate + hydrogen sulfide in the intracellular. L-Cysteine hydrogen-sulfide-lyase (deaminating; pyruvate-forming) (EC 4.1.99.1, 4.4.1.1, 4.4.1.8), encoded by Mnod_6376 or Mnod_7854.
- O-acetyl-L-homoserine zwitterion + hydrogen sulfide ⇌ homocysteine zwitterion + acetate in the intracellular. O-acetyl-L-homoserine:hydrogen sulfide S-(3-amino-3-carboxypropyl)transferase (EC 2.5.1.49, 4.2.99.10, 4.2.99.8), encoded by Mnod_2668 or Mnod_3337 or Mnod_4793 or Mnod_1031 or Mnod_3067 or MetaCyc_GCZK_2694_MONOMER or MetaCyc_GCZK_3364_MONOMER or MetaCyc_GCZK_4839_MONOMER or MetaCyc_GCZK_4858_MONOMER.
- H(+) + acetate + L-cystathionine dizwitterion ⇌ L-cysteine zwitterion + O-acetyl-L-homoserine zwitterion in the intracellular. O-Acetyl-L-homoserine succinate-lyase (adding cysteine) (EC 2.5.1.48, 2.5.1.49, 4.2.99.9), encoded by Mnod_1031 or Mnod_3067.
- H(+) + succinate(2-) + L-cystathionine dizwitterion ⇌ L-cysteine zwitterion + O-succinyl-L-homoserinate(1-) in the intracellular. O-Succinyl-L-homoserine succinate-lyase (adding cysteine) (EC 2.5.1.48, 4.2.99.9), encoded by Mnod_1031 or Mnod_3067 or MetaCyc_GCZK_1042_MONOMER or MetaCyc_GCZK_3094_MONOMER or MetaCyc_GCZK_5516_MONOMER.
- H2O + L-cystathionine dizwitterion ⇌ NH4(+) + 2-oxobutanoate + L-cysteine zwitterion in the intracellular. L-cystathionine cysteine-lyase (deaminating; 2-oxobutanoate-forming) (EC 4.4.1.1), encoded by MetaCyc_GCZK_5240_MONOMER.
- H2O + L-methionine zwitterion ⇌ NH4(+) + 2-oxobutanoate + methanethiol in the intracellular. L-methionine methanethiol-lyase (deaminating;2-oxobutanoate-forming) (EC 4.4.1.11), encoded by Mnod_5459.
- H(+) + H2O + O-succinyl-L-homoserinate(1-) ⇌ 2 H(+) + NH4(+) + 2-oxobutanoate + succinate(2-) in the intracellular. O-Succinyl-L-homoserine succinate-lyase (deaminating; 2-oxobutanoate-forming) (EC 2.5.1.48, 4.2.99.9), encoded by Mnod_1031 or Mnod_3067 or MetaCyc_GCZK_1042_MONOMER or MetaCyc_GCZK_3094_MONOMER or MetaCyc_GCZK_5516_MONOMER.
- H2O + L-cystine zwitterion ⇌ NH4(+) + pyruvate + 3-disulfanyl-L-alanine zwitterion in the intracellular. L-Cystine L-Cysteine-lyase (deaminating) (EC 4.4.1.1, 4.4.1.8), encoded by Mnod_6376 or Mnod_7854.
- CoA + O-succinyl-L-homoserinate(1-) ⇌ L-homoserine zwitterion + succinyl-CoA(5-) in the intracellular. Succinyl-CoA:L-homoserine O-succinyltransferase (EC 2.3.1.46), encoded by Mnod_3336.
- H(+) + S-adenosyl-L-homocysteine + L-methionine zwitterion ⇌ homocysteine zwitterion + S-adenosyl-L-methionine in the intracellular. S-Adenosyl-L-methionine:L-homocysteine S-methyltransferase (EC 2.1.1.-, 2.1.1.10), encoded by Mnod_4918 or MetaCyc_GCZK_5070_MONOMER.
- H2O + ATP + L-methionine zwitterion ⇌ diphosphate(3-) + S-adenosyl-L-methionine + phosphate in the intracellular. ATP:L-methionine S-adenosyltransferase (EC 2.5.1.6), encoded by Mnod_5908 or MetaCyc_GCZK_5974_MONOMER.
- H(+) + a DNA 5-methylcytosine + S-adenosyl-L-homocysteine ⇌ DNA-Cytosines + S-adenosyl-L-methionine in the intracellular. S-Adenosyl-L-methionine:DNA (cytosine-5-)-methyltransferase (EC 2.1.1.37), encoded by Mnod_3594 or Mnod_3920 or Mnod_4984 or Mnod_6992 or Mnod_7048 or MetaCyc_GCZK_3961_MONOMER or MetaCyc_GCZK_5037_MONOMER or MetaCyc_GCZK_7128_MONOMER or MetaCyc_GCZK_7072_MONOMER.
- homocysteine zwitterion + betaine ⇌ N,N-dimethylglycine zwitterion + L-methionine zwitterion in the intracellular. Trimethylaminoacetate:L-homosysteine S-methyltransferase (EC 2.1.1.5), encoded by Mnod_4918.
- homocysteine zwitterion + 5-methyltetrahydropteroyltri-L-glutamate(4-) ⇌ tetrahydropteroyltri-L-glutamate(4-) + L-methionine zwitterion in the intracellular. 5-Methyltetrahydropteroyltri-L-glutamate:L-homocysteine S-methyltransferase (EC 2.1.1.14), encoded by Mnod_4918.
- S-methyl-5-thio-alpha-D-ribose 1-phosphate(2-) ⇌ S-methyl-5-thio-D-ribulose 1-phosphate(2-) in the intracellular. 5-Methylthio-5-deoxy-D-ribose-1-phosphate ketol-isomerase (EC 5.3.1.23), encoded by Mnod_6703 or MetaCyc_GCZK_6776_MONOMER.
- adenine + S-methyl-5-thio-alpha-D-ribose 1-phosphate(2-) ⇌ 5'-S-methyl-5'-thioadenosine + phosphate in the intracellular. S-methyl-5'-thioadenosine:phosphate S-methyl-5-thio-alpha-D-ribosyl-transferase (EC 2.4.2.28), encoded by Mnod_7534 or MetaCyc_GCZK_7621_MONOMER.